Nitrogen metabolism in Escherichia fergusonii ATCC 35469
Subsystem of Escherichia fergusonii ATCC 35469 (cgj-tang/MAMBO_MCMC_run), a genome-scale metabolic model of Escherichia fergusonii ATCC 35469. It holds 7 reactions and 10 genes.
The model file names no subsystems; reactions are grouped by the subsystem or pathway that their identifiers have in BiGG, VMH, KEGG or MetaCyc, so a group may be only a fragment of its pathway.

1. allophanate hydrolase, EC 3.5.1.54
   Allophanate + H2O + 3 H+ -> 2 CO2 + 2 Ammonium  (cytosol)
   Genes: g.2499.peg.1732 and g.2499.peg.1932

2. Carbamate kinase, EC 2.7.2.2
   ATP + CO2 + Ammonium <-> ADP + Carbamoyl phosphate + 2 H+  (cytosol)
   Genes: g.2499.peg.3119 or g.2499.peg.3461 or g.2499.peg.3304

3. carboxylic acid dissociation, EC 4.2.1.1
   CO2 + H2O <-> H+ + Bicarbonate  (cytosol)
   Genes: g.2499.peg.610

4. nitric oxide dioxygenase, EC 1.14.12.17
   NADH + 2 Nitric oxide + 2 O2 -> H+ + NAD+ + 2 Nitrate  (cytosol)
   Genes: g.2499.peg.3914

5. nitrate reductase NADPH, EC 1.7.1.3
   H+ + NADPH + Nitrate -> H2O + NADP+ + Nitrite  (cytosol)
   Genes: g.2499.peg.325

6. Nitrite reductase (NADP), EC 1.7.1.4
   5 H+ + 3 NADPH + Nitrite -> 2 H2O + 3 NADP+ + Ammonium  (cytosol)
   Genes: 585054.5.peg.3217 and 585054.5.peg.3218

7. nitric oxide dioxygenase, EC 1.14.12.17
   NADPH + 2 Nitric oxide + 2 O2 -> H+ + NADP+ + 2 Nitrate  (cytosol)
   Genes: g.2499.peg.3914